AGORA2 Salmonella enterica subsp enterica serovar Typhimurium str SL1344: Lysine metabolism
Organism: Salmonella enterica subsp enterica serovar Typhimurium str SL1344
22 reactions and 24 genes.

1. 2-oxodipate:lipoamide 2-oxidoreductase(decarboxylating and acceptor-succinylating) (2OXOADOX)
   2-oxoadipate(2-) + CoA + NAD+ => CO2 + glutaryl-CoA(5-) + NADH  (cytosol)
   Genes: WP_000972957.1

2. Lysine biosynthesis AAA pathway 2/AcetylCoA to Lysine (ACCOALYS2)
   N2-Acetyl-L-aminoadipyl-delta-phosphate + NADPH => N2-Acetyl-L-aminoadipate semialdehyde + NADP+ + phosphate  (cytosol)
   Genes: SL1344_RS18250 or WP_000799940.1 or WP_001289141.1
   MetaNetX MNXR22677

3. N2-(D-1-carboxylethyl)-L-lysine:NADP+ oxidoreductase (L-lysine-forming) (CELYSOR)
   H2O + Lysopine + NADP+ <=> H+ + L-lysine + NADPH + Pyruvate  (cytosol)
   Genes: WP_000412195.1 or SL1344_RS01975

4. Lysine 2,3-aminomutase (EC 5.4.3.2) (LYSAM)
   L-lysine <=> (3S)-3,6-Diaminohexanoate  (cytosol)
   Genes: SL1344_RS22250
   MetaNetX MNXR3345

5. lysine decarboxylase (LYSDC), EC 4.1.1.18
   H+ + L-lysine => 1,5-Diaminopentane + CO2  (cytosol)
   Genes: (WP_000978690.1 or WP_001278579.1) or SL1344_RS13115 or SL1344_RS01185
   MetaNetX MNXR3346

6. Cadaverine aminotranferase (DAPAT)
   1,5-Diaminopentane + 2-Oxoglutarate => L-glutamate + H2O + H+ + Piperideine  (cytosol)

7. 5-aminopentanoate:2-oxoglutarate aminotransferase (APTNAT), EC 2.6.1.48
   5-Aminopentanoate + 2-Oxoglutarate <=> L-glutamate + 5-Oxopentanoate  (cytosol)
   MetaNetX MNXR30727

8. succinyldiaminopimelate transaminase (SDPTA), EC 2.6.1.17
   2-Oxoglutarate + N-Succinyl-LL-2,6-diaminoheptanedioate <=> L-glutamate + N-Succinyl-2-L-amino-6-oxoheptanedioate  (cytosol)
   Genes: 216597.6.3824_8.peg
   MetaNetX MNXR32377

9. glutarate-semialdehyde:NAD+ oxidoreductase (OXPTNDH), EC 1.2.1.20
   H2O + NAD+ + 5-Oxopentanoate <=> Glutarate + 2 H+ + NADH  (cytosol)
   MetaNetX MNXR4009

10. glutaryl-CoA synthetase (GLCOAS), EC 6.2.1.6
   ATP + CoA + Glutarate => ADP + glutaryl-CoA(5-) + phosphate  (cytosol)

11. Piperideine dehydrogenase (PPRDNDH), EC 1.5.1
   2 H2O + NAD+ + Piperideine => 5-Aminopentanoate + H+ + NADH  (cytosol)

12. Lysine racemase (LYSR)
   L-lysine <=> D-lysine  (cytosol)
   Genes: SL1344_RS20470 or SL1344_RS12250

13. D-2,6-Diaminohexanoic acid 5,6-aminomutase (DAHAM)
   D-lysine <=> 2,5-Diaminohexanoate  (cytosol)
   Genes: WP_000045268.1

14. 4-hydroxy-tetrahydrodipicolinate synthase (4HTHDS)
   L-Aspartate 4-semialdehyde + Pyruvate <=> 4-hydroxy-tetrahydrodipicolinate + H2O + H+  (cytosol)
   Genes: 216597.6.2723.peg

15. 4-hydroxy-tetrahydrodipicolinate reductase (4HTHDR)
   4-hydroxy-tetrahydrodipicolinate + H+ + NADH <=> H2O + NAD+ + 2,3,4,5-Tetrahydrodipicolinate  (cytosol)
   Genes: 216597.6.69.peg

16. tetrahydrodipicolinate succinylase (THDPS), EC 2.3.1.117
   H2O + Succinyl-CoA + 2,3,4,5-Tetrahydrodipicolinate => CoA + N-Succinyl-2-L-amino-6-oxoheptanedioate  (cytosol)
   Genes: 216597.6.236.peg
   MetaNetX MNXR5036

17. N-acetyl-L,L-diaminopimelate deacetylase (DAPDA), EC 3.5.1.47
   H2O + N6-Acetyl-LL-2,6-diaminoheptanedioate <=> LL-2,6-Diaminoheptanedioate + Acetate  (cytosol)
   Genes: 216597.6.4344_17.peg
   MetaNetX MNXR6536

18. diaminopimelate epimerase (DAPE), EC 5.1.1.7
   LL-2,6-Diaminoheptanedioate <=> meso-2,6-Diaminoheptanedioate  (cytosol)
   Genes: WP_001160671.1 or SL1344_RS20295
   MetaNetX MNXR1432

19. diaminopimelate decarboxylase (DAPDC), EC 4.1.1.20
   meso-2,6-Diaminoheptanedioate + H+ => CO2 + L-lysine  (cytosol)
   Genes: 216597.6.2416_21.peg
   MetaNetX MNXR1430

20. HMR 6975 (HMR_6975), EC 2.1.1.43
   S-Adenosyl-L-methionine + Peptidyl-L-lysine => Protein N6-Methyl-L-Lysine + S-Adenosyl-L-homocysteine  (cytosol)
   Genes: SL1344_RS11685
   Rhea 51739; KEGG R03875

21. S-Adenosyl-L-Methionine:Cytochrome-C-L-Lysine N6-Methyltransferase (HMR_6976), EC 2.1.1.43
   Protein N6-Methyl-L-Lysine + S-Adenosyl-L-methionine => Protein N6,N6-dimethyl-L-lysine + S-Adenosyl-L-homocysteine  (cytosol)
   Genes: SL1344_RS11685
   Rhea 54199; KEGG R04866

22. succinyl-diaminopimelate desuccinylase (SDPDS), EC 3.5.1.18
   H2O + N-Succinyl-LL-2,6-diaminoheptanedioate => LL-2,6-Diaminoheptanedioate + Succinate  (cytosol)
   Genes: 216597.6.2717.peg
   MetaNetX MNXR4792